# Photosynthesis - antenna proteins - Cyanobacterium sp. IPPAS B-1200
KEGG pathway cyr00196
Organism: Cyanobacterium sp. IPPAS B-1200 (Prokaryotes > Bacteria > Cyanobacteriota > Cyanobacterium)
The steps and any description are KEGG's general ones. This genome's genes are matched to them by orthology.
Only part of this genome's gene assignments is listed here.
Class: Metabolism > Energy metabolism

Genes
* apcB (A5482_011000): allophycocyanin beta subunit [K02093]
* A5482_011005: phycobilisome linker polypeptide [K02094]
* apcB (A5482_003265): phycobilisome core component [K02097]
* cpcA (A5482_004010): phycocyanin alpha chain [K02284]
* A5482_004015: phycocyanin subunit beta [K02285]
